# Flagellar assembly - Salmonella enterica subsp. enterica serovar Enteritidis P125109
KEGG pathway set02040
Organism: Salmonella enterica subsp. enterica serovar Enteritidis P125109 (Prokaryotes > Bacteria > Enterobacteria > Salmonella)
The steps and any description are KEGG's general ones. This genome's genes are matched to them by orthology.
Class: Cellular Processes > Cell motility

Genes
  fliE (SEN1041): flagellar hook-basal body complex protein FliE [K02408]
  fliF (SEN1040): flagellar basal-body M-ring protein [K02409]
  fliG (SEN1039): flagellar motor switch protein FliG [K02410]
  fliH (SEN1038): flagellar assembly protein FliH [K02411]
  fliI (SEN1037): flagellum-specific ATP synthase [K02412; EC 7.4.2.8]
  fliJ (SEN1036): flagellar FliJ protein [K02413]
  fliK (SEN1035): flagellar hook-length control protein [K02414]
  fliL (SEN1034): FliL protein [K02415]
  fliM (SEN1033): flagellar motor switch protein FliM [K02416]
  fliN (SEN1032): flagellar motor switch protein FliN [K02417]
  fliO (SEN1031): flagellar protein FliO [K02418]
  fliP (SEN1030): flagellar biosynthetic protein flip precursor [K02419]
  fliQ (SEN1029): flagellar biosynthetic protein FliQ [K02420]
  fliR (SEN1028): flagellar biosynthetic protein FliR [K02421]
  flhE (SEN1091): flagellar protein FlhE precursor [K03516]
  flhA (SEN1090): flagellar biosynthesis protein FlhA [K02400]
  flhB (SEN1089): flagellar biosynthetic protein FlhB [K02401]
  flgA (SEN1875): flagellar basal body P-ring protein FlgA precursor [K02386]
  flgB (SEN1874): putative flagellar basal-body rod protein FlgB (proximal rod protein) [K02387]
  flgC (SEN1873): putative flagellar basal-body rod protein FlgC (proximal rod protein) [K02388]
  flgD (SEN1872): flagellar hook formation protein FlgD [K02389]
  flgE (SEN1871): flagellar hook protein FlgE [K02390]
  flgF (SEN1870): putative flagellar basal-body rod protein FlgF (proximal rod protein) [K02391]
  flgG (SEN1869): flagellar basal-body rod protein FlgG (distal rod protein) [K02392]
  flgH (SEN1868): flagellar L-ring protein precursor [K02393]
  flgI (SEN1867): flagellar P-ring protein precursor [K02394]
  flgJ (SEN1866): flagellar protein FlgJ [K02395]
  flgK (SEN1865): flagellar hook-associated protein 1 [K02396]
  flgL (SEN1864): flagellar hook-associated protein 3 [K02397]
  fljB (SEN1049): flagellin [K02406]
  fliD (SEN1048): flagellar hook associated protein (FliD) [K02407]
  fliS (SEN1047): flagellar protein FliS [K02422]
  fliT (SEN1046): flagellar protein FliT [K02423]
  motA (SEN1080): motility protein A [K02556]
  motB (SEN1081): motility protein B [K02557]
  flgM (SEN1876): negative regulator of flagellin synthesis (anti-sigma factor) [K02398]
  flgN (SEN1877): flagella synthesis protein FlgN [K02399]
  fliY (SEN1053): cystine-binding periplasmic protein (FliY) [K02424]
  fliZ (SEN1052): regulatory protein (FliZ) [K02425]
  rpoD (SEN3054): RNA polymerase sigma-70 factor [K03086]
  flhD (SEN1078): flagellar transcriptional activator FlhD [K02403]
  flhC (SEN1079): flagellar transcriptional activator [K02402]
  rpoN (SEN3153): RNA polymerase sigma-54 factor (sigma-N) [K03092]
  fliA (SEN1051): RNA polymerase sigma transcription factor for flagellar operon [K02405]
